# RNA polymerase - Propionibacterium freudenreichii subsp. freudenreichii DSM 20271
KEGG pathway pfre03020
Organism: Propionibacterium freudenreichii subsp. freudenreichii DSM 20271 (Prokaryotes > Bacteria > Actinomycetota > Propionibacterium)
Projected from a reference pathway through KEGG orthologs, so not all of it need apply to this organism.
Class: Genetic Information Processing > Transcription

## Genes
- RM25_0520: DNA-directed RNA polymerase, beta subunit [K03043; EC 2.7.7.6]
- RM25_0521: DNA-directed RNA polymerase, beta' subunit [K03046; EC 2.7.7.6]
- RM25_0568: DNA-directed RNA polymerase, alpha subunit [K03040; EC 2.7.7.6]
- RM25_1049: DNA-directed RNA polymerase, omega subunit [K03060; EC 2.7.7.6]
